1328.24 (emmamglass/PATHGENN): Valine, leucine and isoleucine biosynthesis
Organism: Streptococcus anginosus
3 reactions and 2 genes.
The model file names no subsystems; reactions are grouped by the subsystem or pathway that their identifiers have in BiGG, VMH, KEGG or MetaCyc, so a group may be only a fragment of its pathway.
Identifiers like sans:DK43_02360 are KEGG genes, often of other species, which seem to stand in for this genome's matching genes.

1. Valine--Pyruvate Aminotransferase, EC 2.6.1.66
   Pyruvate + L-Valine ⇌ L-Alanine + 3-Methyl-2-oxobutanoate  (cytosol)
   Genes: sans:DK43_02360

2. Acetolactate Synthase, EC 2.2.1.6
   Pyruvate + H+ + 2-Oxobutyrate ⇌ CO2 + 2-Aceto-2-hydroxybutanoate  (cytosol)
   Genes: sans:DK43_07095

3. (S)-2-acetolactate pyruvate-lyase (carboxylating), EC 2.2.1.6, 4.1.3.18
   2 Pyruvate + H+ → CO2 + (2S)-2-hydroxy-2-methyl-3-oxobutanoate  (cytosol)
   Genes: sans:DK43_07095

Genes: sans:DK43_02360, sans:DK43_07095